Pathway: Biosynthesis of nucleotide sugars - Diaphorobacter sp. JS3051
KEGG pathway dis01250
Organism: Diaphorobacter sp. JS3051 (Prokaryotes > Bacteria > Betaproteobacteria > Diaphorobacter)
Projected from a reference pathway through KEGG orthologs, so not all of it need apply to this organism.
Only part of this genome's gene assignments is listed here.
Class: Pathway map

UDP-MurNAc biosynthesis, Fru-6P => UDP-MurNAc (module M00995, complete in this genome):
Step 1: D-Fructose 6-phosphate => D-Glucosamine 6-phosphate. L-Glutamine + D-Fructose 6-phosphate <=> L-Glutamate + D-Glucosamine 6-phosphate (R00768, EC 2.6.1.16). Catalysed by glutamine---fructose-6-phosphate transaminase (isomerizing): glmS (I3K84_09805).
Step 2: D-Glucosamine 6-phosphate => alpha-D-Glucosamine 1-phosphate. alpha-D-Glucosamine 1-phosphate <=> D-Glucosamine 6-phosphate (R02060, EC 5.4.2.10). Catalysed by phosphoglucosamine mutase: glmM (I3K84_05490).
Step 3: alpha-D-Glucosamine 1-phosphate => N-Acetyl-alpha-D-glucosamine 1-phosphate. Acetyl-CoA + alpha-D-Glucosamine 1-phosphate <=> CoA + N-Acetyl-alpha-D-glucosamine 1-phosphate (R05332, EC 2.3.1.157). Catalysed by bifunctional UDP-N-acetylglucosamine pyrophosphorylase / glucosamine-1-phosphate N-acetyltransferase: glmU (I3K84_09845).
Step 4: N-Acetyl-alpha-D-glucosamine 1-phosphate => UDP-N-acetyl-alpha-D-glucosamine. UTP + N-Acetyl-alpha-D-glucosamine 1-phosphate <=> Diphosphate + UDP-N-acetyl-alpha-D-glucosamine (R00416, EC 2.7.7.23). Catalysed by bifunctional UDP-N-acetylglucosamine pyrophosphorylase / glucosamine-1-phosphate N-acetyltransferase: glmU.
Step 5: UDP-N-acetyl-alpha-D-glucosamine => UDP-N-acetyl-3-(1-carboxyvinyl)-D-glucosamine. Phosphoenolpyruvate + UDP-N-acetyl-alpha-D-glucosamine <=> UDP-N-acetyl-3-(1-carboxyvinyl)-D-glucosamine + Orthophosphate (R00660, EC 2.5.1.7). Catalysed by UDP-N-acetylglucosamine 1-carboxyvinyltransferase: I3K84_11270.
Step 6: UDP-N-acetyl-3-(1-carboxyvinyl)-D-glucosamine => UDP-N-acetylmuramate. UDP-N-acetylmuramate + NAD+ <=> UDP-N-acetyl-3-(1-carboxyvinyl)-D-glucosamine + NADH + H+ (R03191, EC 1.3.1.98). Catalysed by UDP-N-acetylmuramate dehydrogenase: murB (I3K84_01945). Alternatively: UDP-N-acetylmuramate + NADP+ <=> UDP-N-acetyl-3-(1-carboxyvinyl)-D-glucosamine + NADPH + H+ (R03192, EC 1.3.1.98). Catalysed by UDP-N-acetylmuramate dehydrogenase: murB.

dTDP-L-Rha biosynthesis, Glc-1P => dTDP-L-Rha (module M00793, complete in this genome):
Step 1: D-Glucose 1-phosphate => dTDP-glucose. dTTP + D-Glucose 1-phosphate <=> Diphosphate + dTDP-glucose (R02328, EC 2.7.7.24). Catalysed by glucose-1-phosphate thymidylyltransferase: rfbA (I3K84_10335).
Step 2: dTDP-glucose => dTDP-4-oxo-6-deoxy-D-glucose. dTDP-glucose <=> dTDP-4-oxo-6-deoxy-D-glucose + H2O (R06513, EC 4.2.1.46). Catalysed by dTDP-glucose 4,6-dehydratase: rfbB (I3K84_10345).
Step 3: dTDP-4-oxo-6-deoxy-D-glucose <=> dTDP-4-dehydro-beta-L-rhamnose (R06514, EC 5.1.3.13). Catalysed by dTDP-4-dehydrorhamnose 3,5-epimerase: rfbC (I3K84_10330).
Step 4: dTDP-4-dehydro-beta-L-rhamnose => dTDP-L-rhamnose. dTDP-L-rhamnose + NADP+ <=> dTDP-4-dehydro-beta-L-rhamnose + NADPH + H+ (R02777, EC 1.1.1.133). Catalysed by dTDP-4-dehydrorhamnose reductase: rfbD (I3K84_10340).

CMP-KDO biosynthesis, ribulose-5P => CMP-KDO (module M00063, complete in this genome):
Step 1: D-Ribulose 5-phosphate => D-Arabinose 5-phosphate. Reaction R01530.
Step 2: D-Arabinose 5-phosphate => 3-Deoxy-D-manno-octulosonate 8-phosphate. 3-Deoxy-D-manno-octulosonate 8-phosphate + Orthophosphate <=> Phosphoenolpyruvate + D-Arabinose 5-phosphate + H2O (R03254, EC 2.5.1.55). Catalysed by 2-dehydro-3-deoxyphosphooctonate aldolase (KDO 8-P synthase): kdsA (I3K84_17505).
Step 3: 3-Deoxy-D-manno-octulosonate 8-phosphate => 3-Deoxy-D-manno-octulosonate. Reaction R03350.
Step 4: 3-Deoxy-D-manno-octulosonate => CMP-3-deoxy-D-manno-octulosonate. CTP + 3-Deoxy-D-manno-octulosonate <=> Diphosphate + CMP-3-deoxy-D-manno-octulosonate (R03351, EC 2.7.7.38). Catalysed by 3-deoxy-manno-octulosonate cytidylyltransferase (CMP-KDO synthetase): kdsB (I3K84_05095).

UDP-GlcA/GalA biosynthesis, UDP-Glc => UDP-GlcA => UDP-GalA (module M00999, complete in this genome):
Step 1: UDP-glucose => UDP-glucuronate. UDP-glucose + H2O + 2 NAD+ <=> UDP-glucuronate + 2 NADH + 2 H+ (R00286, EC 1.1.1.22). Catalysed by UDPglucose 6-dehydrogenase: I3K84_10980.
Step 2: UDP-glucuronate <=> UDP-D-galacturonate (R01385, EC 5.1.3.6). Catalysed by UDP-glucuronate 4-epimerase: I3K84_10975.

GDP-DDmanHep biosynthesis, sedoheptulose-7P => GDP-DDmanHep (module M01028, partly present):
Step 1: Sedoheptulose 7-phosphate <=> D-glycero-alpha-D-manno-Heptose 7-phosphate (R09769, EC 5.3.1.28). Catalysed by D-sedoheptulose 7-phosphate isomerase: I3K84_10945.
Step 2: D-glycero-alpha-D-manno-Heptose 7-phosphate => D-glycero-alpha-D-manno-Heptose 1,7-bisphosphate. Reaction R09770.
Step 3: D-glycero-alpha-D-manno-Heptose 1,7-bisphosphate => D-glycero-alpha-D-manno-Heptose 1-phosphate. D-glycero-alpha-D-manno-Heptose 1,7-bisphosphate + H2O <=> D-glycero-alpha-D-manno-Heptose 1-phosphate + Orthophosphate (R09771, EC 3.1.3.83). Catalysed by D-glycero-D-manno-heptose 1,7-bisphosphate phosphatase: gmhB (I3K84_10385).
Step 4: D-glycero-alpha-D-manno-Heptose 1-phosphate => GDP-D-glycero-alpha-D-manno-heptose. Reaction R09772.

Further reactions:
- Sedoheptulose 7-phosphate <=> D-glycero-beta-D-manno-Heptose 7-phosphate (R05645, EC 5.3.1.28). Catalysed by D-sedoheptulose 7-phosphate isomerase: I3K84_10945.
- D-glycero-beta-D-manno-Heptose 1,7-bisphosphate => D-glycero-beta-D-manno-Heptose 1-phosphate. D-glycero-beta-D-manno-Heptose 1,7-bisphosphate + H2O <=> D-glycero-beta-D-manno-Heptose 1-phosphate + Orthophosphate (R05647, EC 3.1.3.82). Catalysed by D-glycero-D-manno-heptose 1,7-bisphosphate phosphatase: gmhB.
- UDP-2-acetamido-2-deoxy-alpha-D-ribo-hex-3-uluronate => UDP-2-acetamido-3-amino-2,3-dideoxy-alpha-D-glucuronate. UDP-2-acetamido-2-deoxy-alpha-D-ribo-hex-3-uluronate + L-Glutamate <=> UDP-2-acetamido-3-amino-2,3-dideoxy-alpha-D-glucuronate + 2-Oxoglutarate (R10141, EC 2.6.1.98). Catalysed by UDP-2-acetamido-2-deoxy-ribo-hexuluronate aminotransferase: I3K84_21225.
- UDP-2-acetamido-2,6-dideoxy-beta-L-talose <=> UDP-N-acetyl-beta-L-fucosamine (R10676, EC 5.1.3.28). Catalysed by UDP-N-acetyl-L-fucosamine synthase: wecB (I3K84_21180).
- N-Acetylmuramic acid 6-phosphate => N-Acetylmuramate. N-Acetylmuramic acid 6-phosphate + H2O <=> N-Acetylmuramate + Orthophosphate (R11785, EC 3.1.3.105). Catalysed by N-acetyl-D-muramate 6-phosphate phosphatase: I3K84_05900.
- D-Glucose 1-phosphate => UDP-glucose. UTP + D-Glucose 1-phosphate <=> Diphosphate + UDP-glucose (R00289, EC 2.7.7.9). Catalysed by UTP--glucose-1-phosphate uridylyltransferase: galU (I3K84_00525).
- UDP-glucose <=> UDP-alpha-D-galactose (R00291, EC 5.1.3.2). Catalysed by UDP-glucose 4-epimerase: galE (I3K84_09215).
- alpha-D-Glucose 6-phosphate <=> D-Fructose 6-phosphate (R13199, EC 5.3.1.9). Catalysed by glucose-6-phosphate isomerase: pgi (I3K84_09525).

Modules complete in this genome:
- CMP-KDO biosynthesis, ribulose-5P => CMP-KDO (M00063)
- dTDP-L-Rha biosynthesis, Glc-1P => dTDP-L-Rha (M00793)
- UDP-GlcNAc biosynthesis, prokaryotes, Fru-6P => UDP-GlcNAc (M00909)
- UDP-MurNAc biosynthesis, Fru-6P => UDP-MurNAc (M00995)
- UDP-GlcA/GalA biosynthesis, UDP-Glc => UDP-GlcA => UDP-GalA (M00999)
- UDP-MurNAc biosynthesis, anhMurNAc => UDP-MurNAc (M00996)
